AGORA2 Cutibacterium acnes HL053PA1: Pyruvate metabolism
Organism: Cutibacterium acnes HL053PA1
21 reactions and 27 genes.

- Aminoacetaldehyde + H2O + NAD+ <-> Glycine + 2 H+ + NADH in the cytosol. aldehyde dehydrogenase (aminoacetaldehyde, nad[c]) (EC 1.2.1.3), encoded by WP_002516030.1. MetaNetX MNXR27865.
- (R)-Acetoin <-> (S)-Acetoin in the cytosol. (R)-Acetoin racemase, encoded by WP_002516775.1 or HMPREF9564_RS01645.
- CO2 + NADH + Succinyl-CoA -> 2-Oxoglutarate + CoA + NAD+ in the cytosol. 2-Oxogluterate synthase (EC 1.2.4.2, 1.8.1.4, 2.3.1.61), encoded by HMPREF9564_RS01340 or HMPREF9564_RS01340. MetaNetX MNXR595.
- D-Glyceraldehyde + H+ + NADH <-> Glycerol + NAD+ in the cytosol. alcohol dehydrogenase (glycerol) (EC 1.1.1.1), encoded by WP_002520445.1 or HMPREF9564_RS02260 or WP_002520084.1 or HMPREF9564_RS08705 or HMPREF9564_RS10730 or HMPREF9564_RS09605. MetaNetX MNXR68334.
- glycerone + Phosphoenolpyruvate -> Dihydroxyacetone phosphate + Pyruvate in the cytosol. Dihydroxyacetone phosphotransferase (EC 2.7.1.121), encoded by HMPREF9564_RS04990 or HMPREF9564_RS04990 or HMPREF9564_RS04985 or HMPREF9564_RS04980. MetaNetX MNXR1539.
- D-lactate + NAD+ <-> H+ + NADH + Pyruvate in the cytosol. D-Lactate Dehydrogenase (EC 1.1.1.28), encoded by HMPREF9564_RS08695 or HMPREF9564_RS08695. Rhea 16372; KEGG R00704; MetaNetX MNXR101037.
- CoA + Pyruvate -> Acetyl-CoA + Formate in the cytosol. pyruvate formate lyase (EC 2.3.1.54), no gene assigned. MetaNetX MNXR4175.
- Acetaldehyde + CoA + NAD+ <-> Acetyl-CoA + H+ + NADH in the cytosol. acetaldehyde dehydrogenase (acetylating) (EC 1.2.1.10), no gene assigned. MetaNetX MNXR353.
- Acetyl-CoA + Carboxybiotin-carboxyl-carrier protein -> Holocarboxylase (biotin covalent bound to Lys residue of apoC) + Malonyl-CoA in the cytosol. Acetyl-CoA:carbon-dioxide ligase (ADP-forming) (EC 6.4.1.2), encoded by HMPREF9564_RS05400 and HMPREF9564_RS05400. MetaNetX MNXR48676.
- Acetyl-CoA + CO2 + Reduced ferredoxin <-> CoA + Oxidized ferredoxin + H+ + Pyruvate in the cytosol. Pyruvate-flavodoxin oxidoreductase (EC 1.2.7.-) (EC 1.2.7.1), encoded by HMPREF9564_RS06930. MetaNetX MNXR84837.
- H2O + Pyruvate + Ubiquinone-8 -> Acetate + CO2 + Ubiquinol-8 in the cytosol. pyruvate oxidase (EC 1.2.2.2), encoded by HMPREF9564_RS05830. MetaNetX MNXR55841.
- Acetate + ATP <-> Acetyl phosphate + ADP in the cytosol. acetate kinase (EC 2.7.2.1), no gene assigned. MetaNetX MNXR390.
- Acetyl-CoA + phosphate <-> Acetyl phosphate + CoA in the cytosol. phosphotransacetylase (EC 2.3.1.8), no gene assigned. MetaNetX MNXR4502.
- Acetate + Diphosphate -> Acetyl phosphate + phosphate in the cytosol. Pyrophosphate:acetate phosphotransferase, encoded by HMPREF9564_RS04600 or WP_002515151.1. MetaNetX MNXR8294.
- H+ + O2 + phosphate + Pyruvate -> Acetyl phosphate + CO2 + Hydrogen peroxide in the cytosol. pyruvate oxidase (EC 1.2.3.3), encoded by WP_002516994.1. MetaNetX MNXR4372.
- 2 Ferricytochrome c + D-lactate -> 2 Ferrocytochrome C + 2 H+ + Pyruvate in the cytosol. D-Lactate dehydrogenase irreversible (EC 1.1.2.4, 1.1.2.5), encoded by HMPREF9564_RS08695. MetaNetX MNXR68632.
- L-lactate -> Acetaldehyde + Formate in the cytosol. S lactate acetaldehyde lyase formate forming, encoded by HMPREF9564_RS01560 or HMPREF9564_RS09555 or WP_002520053.1.
- D-lactate + Ubiquinone-8 -> Pyruvate + Ubiquinol-8 in the cytosol. D-lactate dehydrogenase (EC 1.1.2.4), encoded by HMPREF9564_RS08695. MetaNetX MNXR69308.
- 2 Ferricytochrome c + L-lactate -> 2 Ferrocytochrome C + 2 H+ + Pyruvate in the cytosol. L-Lactate dehydrogenase, irreversible, encoded by HMPREF9564_RS10780 or HMPREF9564_RS05010 or HMPREF9564_RS03185 or WP_002515491.1.
- L-lactate + Ubiquinone-8 -> Pyruvate + Ubiquinol-8 in the cytosol. L-Lactate dehydrogenase (ubiquinone) (EC 1.1.2.3), encoded by WP_002515491.1 or HMPREF9564_RS03185 or HMPREF9564_RS10780 or HMPREF9564_RS05010. MetaNetX MNXR55668.
- L-lactate + Menaquinone 8 -> Menaquinol 8 + Pyruvate in the cytosol. L-Lactate dehydrogenase (menaquinone) (EC 1.1.2.3), encoded by WP_002515491.1 or HMPREF9564_RS03185 or HMPREF9564_RS05010 or HMPREF9564_RS10780. MetaNetX MNXR69304.

Genes: WP_002516030.1, HMPREF9564_RS05400, WP_002516775.1, HMPREF9564_RS01645, HMPREF9564_RS01340, WP_002520445.1, HMPREF9564_RS02260, WP_002520084.1, HMPREF9564_RS08705, HMPREF9564_RS10730, HMPREF9564_RS09605, HMPREF9564_RS04990, HMPREF9564_RS04985, HMPREF9564_RS04980, HMPREF9564_RS08695, HMPREF9564_RS01560, HMPREF9564_RS09555, WP_002520053.1, HMPREF9564_RS10780, HMPREF9564_RS05010, HMPREF9564_RS03185, WP_002515491.1, HMPREF9564_RS06930, HMPREF9564_RS05830, HMPREF9564_RS04600, WP_002515151.1, WP_002516994.1